NT5005 (franciscozorrilla/melanie_screen_GEMs): Methionine Metabolism
Organism: an organism or community that the file does not name
18 reactions and 12 genes.
The model file names no subsystems; reactions are grouped by the subsystem or pathway that their identifiers have in BiGG, VMH, KEGG or MetaCyc, so a group may be only a fragment of its pathway.

1. S-adenosylhomocysteine nucleosidase, EC 3.2.2.9
   S-Adenosyl-L-homocysteine + H2O → Adenine + S-Ribosyl-L-homocysteine  (cytosol)
   Genes: NZ_CP022413_2_172

2. S-ribosylhomocysteine cleavage enzyme, EC 4.4.1.21
   S-Ribosyl-L-homocysteine → 4,5-dihydroxy-2,3-pentanedione + L-Homocysteine  (cytosol)
   Genes: NZ_CP022413_2_1052

3. 4,5-dihydroxy-2,3-pentanedione cyclization (spontaneous)
   4,5-dihydroxy-2,3-pentanedione → H2O + 4-hydroxy-5-methyl-3(2H)-furanone  (cytosol)
   Genes: none (spontaneous)

4. 4,5-dihydroxy-2,3-pentanedione cyclization (spontaneous)
   4,5-dihydroxy-2,3-pentanedione → (2R,4S)-2-methyl-2,4-dihydroxydihydrofuran-3-one  (cytosol)
   Genes: none (spontaneous)

5. (2R,4S)-2-methyl-2,3,3,4-tetrahydroxytetrahydrofuran synthesis (spontaneous)
   H2O + (2R,4S)-2-methyl-2,4-dihydroxydihydrofuran-3-one → (2R,4S)-2-methyl-2,3,3,4-tetrahydroxytetrahydrofuran  (cytosol)
   Genes: none (spontaneous)

6. Methionine synthase, EC 2.1.1.13
   5-Methyltetrahydrofolate + L-Homocysteine → H+ + L-Methionine + 5,6,7,8-Tetrahydrofolate  (cytosol)
   Genes: NZ_CP022413_2_2744

7. Methionine adenosyltransferase, EC 2.5.1.6
   ATP + H2O + L-Methionine → S-Adenosyl-L-methionine + Phosphate + Diphosphate  (cytosol)
   Genes: NZ_CP022413_2_115

8. Methionine g lyase, EC 4.4.1.11
   H2O + L-Methionine → 2-Oxobutanoate + Ammonium + Methanethiol  (cytosol)
   Genes: NZ_CP022413_2_1389

9. Methionine oxidation (spontaneous)
   Hydrogen peroxide + L-Methionine → H2O + L-Methionine Sulfoxide  (cytosol)
   Genes: none (spontaneous)

10. L-methionine-S-oxide reductase, EC 1.8.4.14
   L-Methionine Sulfoxide + Reduced thioredoxin → H2O + L-Methionine + Oxidized thioredoxin  (cytosol)
   Genes: NZ_CP022413_2_1161

11. Methionine oxidation 2 (spontaneous)
   Hydrogen peroxide + L-Methionine → H2O + L-methionine-R-sulfoxide  (cytosol)
   Genes: none (spontaneous)

12. L-methionine-R-sulfoxide reductase, EC 1.8.4.14
   L-methionine-R-sulfoxide + Reduced thioredoxin → H2O + L-Methionine + Oxidized thioredoxin  (cytosol)
   Genes: NZ_CP022413_2_1161

13. Homoserine O trans acetylase, EC 2.3.1.31
   Acetyl-CoA + L-Homoserine ⇌ CoA + O Acetyl L homoserine  (cytosol)
   Genes: NZ_CP022413_2_2248 or NZ_CP022413_2_2702

14. O acetylhomoserine  thiol  lyase, EC 2.5.1.49
   Hydrogen sulfide + O Acetyl L homoserine → Acetate + H+ + L-Homocysteine  (cytosol)
   Genes: NZ_CP022413_2_16 or NZ_CP022413_2_2702 or NZ_CP022413_2_2703 or NZ_CP022413_2_2704

15. Homoserine O-succinyltransferase, EC 2.3.1.46
   L-Homoserine + Succinyl-CoA → CoA + O-Succinyl-L-homoserine  (cytosol)
   Genes: NZ_CP022413_2_2248

16. O-succinylhomoserine lyase (L-cysteine), EC 2.5.1.48
   L-Cysteine + O-Succinyl-L-homoserine → L-Cystathionine + H+ + Succinate  (cytosol)
   Genes: NZ_CP022413_2_2703

17. Cystathionine b-lyase, EC 4.4.1.8
   L-Cystathionine + H2O → L-Homocysteine + Ammonium + Pyruvate  (cytosol)
   Genes: NZ_CP022413_2_2321 or NZ_CP022413_2_2704

18. O-succinylhomoserine lyase (H2S), EC 2.5.1.48
   Hydrogen sulfide + O-Succinyl-L-homoserine → H+ + L-Homocysteine + Succinate  (cytosol)
   Genes: NZ_CP022413_2_2702